Lysine biosynthesis in Bifidobacterium pseudocatenulatum
Subsystem of Bifidobacterium_pseudocatenulatum (ChildrenGutMicrobialGEMs), a genome-scale metabolic model of Bifidobacterium pseudocatenulatum. It holds 9 reactions.

reaction | equation | compartment | EC | gene rule | PMID
N-Succinyl-LL-2,6-diaminoheptanedioate amidohydrolase | H2O + N-Succinyl-L-2,6-diaminopimelate ⇌ Succinate + LL-2,6-Diaminopimelate | cyrosol | 3.5.1.18 | - | -
LL-2,6-Diaminoheptanedioate 2-epimerase | LL-2,6-Diaminopimelate ⇌ meso-2,6-Diaminopimelate | cyrosol | 5.1.1.7 | - | -
meso-2,6-Diaminoheptanedioate carboxy-lyase | H+ + meso-2,6-Diaminopimelate ⇌ CO2 + L-Lysine | cyrosol | 4.1.1.20 | - | -
UDP-N-acetylmuramoyl-L-alanyl-D-glutamate:meso-2,6- | ATP + meso-2,6-Diaminopimelate + UDP-N-acetylmuramoyl-L-alanyl-D-glutamate → H+ + ADP + Phosphate + UDP-N-acetylmuramoyl-L-alanyl-D-gamma-glutamyl-meso-2-6-diaminopimelate | cyrosol | 6.3.2.13 | unknown gene | -
UDP-N-acetylmuramoyl-L-alanyl-D-glutamyl-meso-2,6- | ATP + UDP-N-acetylmuramoyl-L-alanyl-D-gamma-glutamyl-meso-2-6-diaminopimelate + Ala-Ala → H+ + ADP + Phosphate + UDP-N-acetylmuramoyl-L-alanyl-D-glutamyl-6-carboxy-L-lysyl-D-alanyl- D-alanine | cyrosol | 6.3.2.10 | - | -
N6-Acetyl-LL-2,6-diaminoheptanedioate amidohydrolase | H2O + N-acetyl-LL-2,6-diaminopimelate ⇌ Acetate + LL-2,6-Diaminopimelate | cyrosol | 3.5.1.47 | - | -
N-Succinyl-L-2,6-diaminoheptanedioate:2-ocoglytarate | 2-Oxoglutarate + N-Succinyl-L-2,6-diaminopimelate ⇌ L-Glutamate + N-Succinyl-L-2-amino-6-oxopimelate | cyrosol | 2.6.1.17 | - | -
Succinyl-CoA:2,3,4,5-tetrahydropyridine-2,6-dicarboxylate | CoA + N-Succinyl-L-2-amino-6-oxopimelate → H2O + Succinyl-CoA + tetrahydrodipicolinate | cyrosol | 2.3.1.117 | - | -
rxn03012 | L-2-Amino-6-oxopimelate → H+ + H2O + tetrahydrodipicolinate | cyrosol | 3.5.99.- | unknown gene | -